target_model_Cluster09_nrps_t1pks (kaist-sbml/gem): Anaplerotic Reactions
Organism: an organism or community that the file does not name
8 reactions and 9 genes.

- Isocitrate -> Glyoxylate + Succinate in the cytoplasm. Isocitrate lyase (EC 4.1.3.1), encoded by SAP1_RS10780.
- Glyoxylate + Acetyl-CoA + H2O -> L-Malate + CoA + H+ in the cytoplasm. malate synthase (EC 2.3.3.9), encoded by SAP1_RS10785 or SAP1_RS10565.
- NAD+ + L-Malate -> CO2 + Pyruvate + NADH in the cytoplasm. malic enzyme (NAD) (EC 1.1.1.38, 1.1.1.39), encoded by SAP1_RS26510 or SAP1_RS15545.
- NADP+ + L-Malate -> NADPH + CO2 + Pyruvate in the cytoplasm. malic enzyme (NADP) (EC 1.1.1.40), encoded by SAP1_RS26510 or SAP1_RS15545.
- Diphosphate + H2O -> 2 Phosphate + H+ in the cytoplasm. inorganic diphosphatase (EC 3.6.1.1), encoded by SAP1_RS24150.
- Diphosphate [cytoplasm] + H2O [cytoplasm] -> H+ [extracellular] + 2 Phosphate [cytoplasm]. inorganic diphosphatase (one proton translocation) (EC 3.6.1.1), encoded by SAP1_RS23915.
- GTP + Oxaloacetate -> GDP + CO2 + Phosphoenolpyruvate in the cytoplasm. phosphoenolpyruvate carboxykinase (GTP), encoded by SAP1_RS17075.
- H2O + Phosphoenolpyruvate + CO2 -> H+ + Phosphate + Oxaloacetate in the cytoplasm. phosphoenolpyruvate carboxylase (EC 4.1.1.31), encoded by SAP1_RS18490.

Genes: SAP1_RS10780, SAP1_RS10785, SAP1_RS10565, SAP1_RS26510, SAP1_RS15545, SAP1_RS17075, SAP1_RS24150, SAP1_RS23915, SAP1_RS18490